Pathway: Sulfur metabolism - Shewanella sp. MTB7
KEGG pathway shem00920
Organism: Shewanella sp. MTB7 (Prokaryotes > Bacteria > other Gammaproteobacteria > Shewanella)
The steps and any description are KEGG's general ones. This genome's genes are matched to them by orthology.
Only part of this genome's gene assignments is listed here.
Class: Metabolism > Energy metabolism

Sulfur is an essential element for life and the metabolism of organic sulfur compounds plays an important role in the global sulfur cycle. Sulfur occurs in various oxidation states ranging from +6 in sulfate to -2 in sulfide (H2S). Sulfate reduction can occur in both an energy consuming assimilatory pathway and an energy producing dissimilatory pathway. The assimilatory pathway, which is found in a wide range of organisms, produces reduced sulfur compounds for the biosynthesis of S-containing amino acids and does not lead to direct excretion of sulfide. In the dissimilatory pathway, which is restricted to obligatory anaerobic bacterial and archaeal lineages, sulfate (or sulfur) is the terminal electron acceptor of the respiratory chain producing large quantities of inorganic sulfide. Both pathways start from the activation of sulfate by reaction with ATP to form adenylyl sulfate (APS). In the assimilatory pathway APS is converted to 3'-phosphoadenylyl sulfate (PAPS) and then reduced to sulfite, and sulfite is further reduced to sulfide by the assimilatory sulfite reductase. In the dissimilatory pathway APS is directly reduced to sulfite, and sulfite is further reduced to sulfide by the dissimilatory sulfite reductase. The capacity for oxidation of sulfur is quite widespread among bacteria and archaea, comprising phototrophs and chemolithoautotrophs. The SOX (sulfur-oxidation) system is a well-known sulfur oxidation pathway and is found in both photosynthetic and non-photosynthetic sulfur-oxidizing bacteria. Green sulfur bacteria and purple sulfur bacteria carry out anoxygenic photosynthesis with reduced sulfur compounds such as sulfide and elemental sulfur, as well as thiosulfate (in some species with the SOX system), as the electron donor for photoautotrophic growth. In some chemolithoautotrophic sulfur oxidizers (such as Thiobacillus denitrificans), it has been suggested that dissimilatory sulfur reduction enzymes operate in the reverse direction, forming a sulfur oxidation pathway from sulfite to APS and then to sulfate.

## Assimilatory sulfate reduction, sulfate => H2S (module M00176, complete in this genome)
1. Sulfate <=> Adenylyl sulfate. ATP + Sulfate <=> Diphosphate + Adenylyl sulfate (R00529, EC 2.7.7.4). Catalysed by sulfate adenylyltransferase subunit 1: cysN (HWQ47_09625); sulfate adenylyltransferase subunit 2: cysD (HWQ47_09620).
2. Adenylyl sulfate => 3'-Phosphoadenylyl sulfate. ATP + Adenylyl sulfate <=> ADP + 3'-Phosphoadenylyl sulfate (R00509, EC 2.7.1.25). Catalysed by adenylylsulfate kinase: cysC (HWQ47_09635).
3. 3'-Phosphoadenylyl sulfate => Sulfite. Thioredoxin + 3'-Phosphoadenylyl sulfate <=> Thioredoxin disulfide + Sulfite + Adenosine 3',5'-bisphosphate (R02021, EC 1.8.4.8). Catalysed by phosphoadenosine phosphosulfate reductase: HWQ47_04340.
4. Sulfite <=> Hydrogen sulfide. Hydrogen sulfide + 3 NADP+ + 3 H2O <=> Sulfite + 3 NADPH + 3 H+ (R00858, EC 1.8.1.2). Catalysed by sulfite reductase (NADPH) hemoprotein beta-component: cysI (HWQ47_04335).

## Cysteine biosynthesis, serine => cysteine (module M00021, complete in this genome)
1. L-Serine => O-Acetyl-L-serine. L-Serine + Acetyl-CoA <=> O-Acetyl-L-serine + CoA (R00586, EC 2.3.1.30). Catalysed by serine O-acetyltransferase: cysE (HWQ47_02755), cysE (HWQ47_16865).
2. O-Acetyl-L-serine + Hydrogen sulfide => L-Cysteine. O-Acetyl-L-serine + Hydrogen sulfide <=> L-Cysteine + Acetate (R00897, EC 2.5.1.47). Catalysed by cysteine synthase: cysK (HWQ47_10740).

## Further reactions
* 3-(Methylthio)propanoyl-CoA => 3-(Methylthio)acryloyl-CoA. 3-(Methylthio)propanoyl-CoA + Acceptor <=> 3-(Methylthio)acryloyl-CoA + Reduced acceptor (R11130, EC 1.3.99.41). Catalysed by 3-(methylsulfanyl)propanoyl-CoA dehydrogenase: HWQ47_15860.
* 3'-Phosphoadenylyl sulfate => Adenylyl sulfate. 3'-Phosphoadenylyl sulfate + H2O <=> Adenylyl sulfate + Orthophosphate (R00508, EC 3.1.3.7). Catalysed by 3'(2'), 5'-bisphosphate nucleotidase: cysQ (HWQ47_26730).
* O-Succinyl-L-homoserine + Hydrogen sulfide => Succinate + L-Homocysteine. O-Succinyl-L-homoserine + Hydrogen sulfide <=> L-Homocysteine + Succinate (R01288, EC 2.5.1.48). Catalysed by cystathionine gamma-synthase: metB (HWQ47_03435).
* Dimethyl sulfoxide => Dimethyl sulfide. Dimethyl sulfide + Menaquinone + H2O <=> Dimethyl sulfoxide + Menaquinol (R09501, EC 1.8.5.3). Catalysed by anaerobic dimethyl sulfoxide reductase subunit B: dmsB (HWQ47_02455), dmsB (HWQ47_25440), dmsB (HWQ47_25455), dmsB (HWQ47_25490).
* Thiosulfate => Sulfite. Thiosulfate + Cyanide ion <=> Sulfite + Thiocyanate (R01931, EC 2.8.1.1). Catalysed by thiosulfate sulfurtransferase: glpE (HWQ47_00565); thiosulfate sulfurtransferase: HWQ47_16935.
* Thiosulfate <=> Hydrogen sulfide + Sulfite. Thiosulfate + Menaquinol <=> Sulfite + Hydrogen sulfide + Menaquinone (R10149, EC 1.8.5.5). Catalysed by thiosulfate reductase / polysulfide reductase chain A: phsA (HWQ47_20180).
* L-Homoserine => O-Succinyl-L-homoserine. Succinyl-CoA + L-Homoserine <=> CoA + O-Succinyl-L-homoserine (R01777, EC 2.3.1.46). Catalysed by homoserine O-succinyltransferase/O-acetyltransferase: metA (HWQ47_17915).

## Modules complete in this genome
* Cysteine biosynthesis, serine => cysteine (M00021)
* Assimilatory sulfate reduction, sulfate => H2S (M00176)
